iYL1228 strain model KP5649: genome-scale metabolic model of Klebsiella pneumoniae strain KP5649
A strain model derived from iYL1228 by gene presence; gene names are those of the reference strain.

The model has 2174 reactions, 1658 metabolites and 1088 genes. Metabolites by compartment: cytosol 971, periplasm 398, extracellular space 289.

Subsystems (reactions, genes):
- Extracellular exchange: 289, 0
- Transport, Outer Membrane Porin: 240, 5
- Glycerophospholipid Metabolism: 218, 21
- Tranpsort, Inner Membrane: 148, 122
- Cofactor and Prosthetic Group Biosynthesis: 145, 126
- Alternate Carbon Metabolism: 126, 108
- Cell Envelope Biosynthesis: 125, 40
- Nucleotide Salvage Pathway: 121, 58
- Transport, Inner Membrane: 88, 87
- Inorganic Ion Transport and Metabolism: 54, 55
- Lipopolysaccharide Biosynthesis / Recycling: 42, 29
- Membrane Lipid Metabolism: 41, 16
- Oxidative Phosphorylation: 37, 72
- Murein Recycling: 33, 27
- Arginine and Proline Metabolism: 33, 40
- Transport, Outer Membrane: 25, 14
- Purine and Pyrimidine Biosynthesis: 24, 22
- Tyrosine, Tryptophan, and Phenylalanine Metabolism: 21, 23
- Methionine Metabolism: 21, 19
- tRNA charging: 21, 22
- Unassigned: 20, 27
- Transport: 19, 3
- Exchange: 18, 4
- Valine, Leucine, and Isoleucine Metabolism: 18, 18
- Glycolysis/Gluconeogenesis: 18, 25
- Threonine and Lysine Metabolism: 17, 20
- Fatty Acid  Biosynthesis: 15, 3
- Histidine Metabolism: 15, 14
- Cysteine Metabolism: 12, 22
- Glycine and Serine Metabolism: 12, 10
- Citric Acid Cycle: 11, 14
- Pentose Phosphate Pathway: 10, 12
- Murein Biosynthesis: 10, 9
- Tyrosine metabolism: 9, 10
- Pyruvate Metabolism: 8, 20
- Alanine and Aspartate Metabolism: 8, 10
- Anaplerotic Reactions: 8, 9
- Benzoate degradation: 7, 10
- Inositol Metabolism: 6, 7
- Nitrogen Metabolism: 6, 4
- Pentose and Glucuronate Interconversions: 6, 6
- Vitamin B12 Metabolism: 6, 3
- Purine Metabolism: 5, 5
- Methylglyoxal Metabolism: 5, 8
- Lysine Metabolism: 5, 5
- Starch and Sucrose Metabolism: 5, 9
- Glutamate Metabolism: 5, 7
- Butanoate Metabolism: 4, 2
- Folate Metabolism: 4, 3
- Glycine, Serine and threonine metabolism: 3, 1
- Biomass and maintenance functions: 3, 1
- Phenylalanine Metabolism: 3, 10
- Glycerolipid Metabolism: 2, 4
- Tranport: 2, 1
- Glyoxylate Metabolism: 2, 1
- Glycerolipid metabolism: 2, 1
- Intracellular source/sink: 2, 0
- Amino acid, ala: 1, 0
- Alanine Aspartate Metabolism: 1, 1
- Tranport, Inner Membrane: 1, 1
- Transport, Extracellular: 1, 1
- Glutamate metabolism: 1, 2
- Purine Metabolism, Transport: 1, 1
- Riboflavin Metabolism: 1, 1
- Nucleotide Metabolism: 1, 0
- Thiamine Metabolism: 1, 1
- Tryptophan metabolism: 1, 1
- Urea Cycle: 1, 3

Biomass reaction Biomass: 0.007 ADP-L-glycero-D-manno-heptose [cytosol] + 0.621 L-Alanine [cytosol] + 0.306 L-Arginine [cytosol] + 0.204 L-Asparagine [cytosol] + 0.31 L-Aspartate [cytosol] + 71.785 ATP C10H12N5O13P3 [cytosol] + 0.0013 Cardiolipin (tetrahexadecanoyl, n-C16:0) [periplasm] + 0.0004 Cardiolipin (tetrahexadec-9-enoyl, n-C16:1) [periplasm] + 0.0002 Cardiolipin (tetraoctadec-11-enoyl, n-C18:1) [periplasm] + 0.117 CTP C9H12N3O14P3 [cytosol] + 0.078 L-Cysteine [cytosol] + 0.017 DATP C10H12N5O12P3 [cytosol] + 0.022 DCTP C9H12N3O13P3 [cytosol] + 0.022 DGTP C10H12N5O13P3 [cytosol] + 0.142 DTDP-L-rhamnose [cytosol] + 0.017 DTTP C10H13N2O14P3 [cytosol] + 0.011 D-Glucosamine 6-phosphate [cytosol] + 0.251 L-Glutamine [cytosol] + 0.304 L-Glutamate [cytosol] + 0.539 Glycine [cytosol] + 0.124 GTP C10H12N5O14P3 [cytosol] + 66.5191 H2O [cytosol] + 0.089 L-Histidine [cytosol] + 0.199 L-Isoleucine [cytosol] + 0.005 3-Deoxy-D-manno-2-octulosonate [cytosol] + 0.383 L-Leucine [cytosol] + 0.0204 2,3,2'3'-Tetrakis(beta-hydroxymyristoyl)-D-glucosaminyl-1,6-beta-D-glucosamine 1,4'-bisphosphate [cytosol] + 0.239 L-Lysine [cytosol] + 0.053 D-Mannose 1-phosphate [cytosol] + 0.095 L-Methionine [cytosol] + 0.011 Two disacharide linked murein units, pentapeptide crosslinked tetrapeptide (A2pm->D-ala) (middle of chain) [periplasm] + 0.01148 Phosphatidylethanolamine (dihexadecanoyl, n-C16:0) [cytosol] + 0.02952 Phosphatidylethanolamine (dihexadecanoyl, n-C16:0) [periplasm] + 0.00364 Phosphatidylethanolamine (dihexadec-9enoyl, n-C16:1) [cytosol] + 0.00936 Phosphatidylethanolamine (dihexadec-9enoyl, n-C16:1) [periplasm] + 0.00224 Phosphatidylethanolamine (dioctadec-11-enoyl, n-C18:1) [cytosol] + 0.00576 Phosphatidylethanolamine (dioctadec-11-enoyl, n-C18:1) [periplasm] + 0.001185 Phosphatidylglycerol (dihexadecanoyl, n-C16:0) [cytosol] + 0.001015 Phosphatidylglycerol (dihexadecanoyl, n-C16:0) [periplasm] + 0.000377 Phosphatidylglycerol (dihexadec-9-enoyl, n-C16:1) [cytosol] + 0.000323 Phosphatidylglycerol (dihexadec-9-enoyl, n-C16:1) [periplasm] + 0.000215 Phosphatidylglycerol (dioctadec-11-enoyl, n-C18:1) [cytosol] + 0.000185 Phosphatidylglycerol (dioctadec-11-enoyl, n-C18:1) [periplasm] + 0.211 L-Phenylalanine [cytosol] + 0.191 L-Proline [cytosol] + 0.444 L-Serine [cytosol] + 0.265 L-Threonine [cytosol] + 0.066 L-Tryptophan [cytosol] + 0.0408 Tetradecanoate (n-C14:0) [cytosol] + 0.066 L-Tyrosine [cytosol] + 0.003 UDPglucose [cytosol] + 0.076 UDPgalactose [cytosol] + 0.001 UDPgalacturonate [cytosol] + 0.107 UTP C9H11N2O15P3 [cytosol] + 0.319 L-Valine [cytosol] => 71.7 ADP C10H12N5O10P2 [cytosol] + 71.7 H+ [cytosol] + 71.7 Phosphate [cytosol] + 0.51169 Diphosphate [cytosol]